BiGGr 562_63882: Transport, Outer Membrane Porin (part 2 of 2)
Organism: Escherichia coli (genome 562.63882)
268 reactions and 9 genes.
The model file names no subsystems; reactions are grouped by the subsystem or pathway that their identifiers have in BiGG, VMH, KEGG or MetaCyc, so a group may be only a fragment of its pathway.

reaction | equation | compartment | EC | gene rule | PMID
N-Acetyl-D-glucosamine transport via diffusion (extracellular to periplasm) | N-acetyl-D-glucosamine [extracellular space] ⇌ N-acetyl-D-glucosamine [periplasm] | several | - | FNNBMCIH_00271 or FNNBMCIH_00969 or FNNBMCIH_01419 or FNNBMCIH_02268 | -
L-methionine transport via diffusion (extracellular to periplasm) | L-methionine [extracellular space] ⇌ L-methionine [periplasm] | several | - | FNNBMCIH_00271 or FNNBMCIH_00969 or FNNBMCIH_01419 or FNNBMCIH_02268 | -
mannitol transport via diffusion (extracellular to periplasm) | D-mannitol [extracellular space] ⇌ D-mannitol [periplasm] | several | - | FNNBMCIH_01419 or FNNBMCIH_02268 or FNNBMCIH_00271 or FNNBMCIH_00969 | -
glucose 6-phosphate transport via diffusion (extracellular to periplasm) | D-glucopyranose 6-phosphate(2-) [extracellular space] ⇌ D-glucopyranose 6-phosphate(2-) [periplasm] | several | - | FNNBMCIH_00271 or FNNBMCIH_00969 or FNNBMCIH_01419 or FNNBMCIH_02268 | -
sodium transport via diffusion (extracellular to periplasm) | sodium(1+) [extracellular space] ⇌ sodium(1+) [periplasm] | several | - | FNNBMCIH_00271 or FNNBMCIH_00969 or FNNBMCIH_01419 or FNNBMCIH_02268 | -
molybdate transport via diffusion (extracellular to periplasm) | molybdate [extracellular space] ⇌ molybdate [periplasm] | several | - | FNNBMCIH_00271 or FNNBMCIH_00969 or FNNBMCIH_01419 or FNNBMCIH_02268 | -
nickel transport via diffusion (extracellular to periplasm) | nickel(2+) [extracellular space] ⇌ nickel(2+) [periplasm] | several | - | FNNBMCIH_00271 or FNNBMCIH_00969 or FNNBMCIH_01419 or FNNBMCIH_02268 | -
Nicotinic acid transport via diffusion (extracellular to periplasm) | nicotinate [extracellular space] ⇌ nicotinate [periplasm] | several | - | FNNBMCIH_00271 or FNNBMCIH_00969 or FNNBMCIH_01419 or FNNBMCIH_02268 | -
ammonia transport via diffusion (extracellular to periplasm) | ammonium [extracellular space] ⇌ ammonium [periplasm] | several | - | FNNBMCIH_01419 or FNNBMCIH_02268 or FNNBMCIH_00271 or FNNBMCIH_00969 | -
hydrogen peroxide transport via diffusion (external) | hydrogen peroxide [extracellular space] ⇌ hydrogen peroxide [periplasm] | several | - | FNNBMCIH_00271 or FNNBMCIH_00969 or FNNBMCIH_01419 or FNNBMCIH_02268 | -
adenine transport via diffusion (extracellular to periplasm) | adenine [extracellular space] ⇌ adenine [periplasm] | several | - | FNNBMCIH_00271 or FNNBMCIH_00969 or FNNBMCIH_01419 or FNNBMCIH_02268 | -
arsenite transport via diffusion (extracellular to periplasm) | arsenite(3-) [extracellular space] ⇌ arsenite(3-) [periplasm] | several | - | FNNBMCIH_00271 or FNNBMCIH_00969 or FNNBMCIH_01419 or FNNBMCIH_02268 | -
agmatine transport via diffusion (extracellular to periplasm) | agmatinium(2+) [extracellular space] ⇌ agmatinium(2+) [periplasm] | several | - | FNNBMCIH_00271 or FNNBMCIH_00969 or FNNBMCIH_01419 or FNNBMCIH_02268 | -
L-alanine transport via diffusion (extracellular to periplasm) | L-alanine [extracellular space] ⇌ L-alanine [periplasm] | several | - | FNNBMCIH_00271 or FNNBMCIH_01419 or FNNBMCIH_02268 or FNNBMCIH_00969 | -
beta-alanine transport via diffusion (extracellular to periplasm) | beta-alanine [extracellular space] ⇌ beta-alanine [periplasm] | several | - | FNNBMCIH_00271 or FNNBMCIH_00969 or FNNBMCIH_01419 or FNNBMCIH_02268 | -
D-Alanine transport via diffusion (extracellular to periplasm) | D-alanine [extracellular space] ⇌ D-alanine [periplasm] | several | - | FNNBMCIH_00271 or FNNBMCIH_00969 or FNNBMCIH_01419 or FNNBMCIH_02268 | -
2-O-alpha-mannosyl-D-glycerate transport via diffusion (extracellular to periplasm) | 2-(alpha-D-mannosyl)-D-glycerate [extracellular space] ⇌ 2-(alpha-D-mannosyl)-D-glycerate [periplasm] | several | - | FNNBMCIH_00271 or FNNBMCIH_00969 or FNNBMCIH_01419 or FNNBMCIH_02268 | -
AMP transport via diffusion (extracellular to periplasm) | adenosine 5'-monophosphate(2-) [extracellular space] ⇌ adenosine 5'-monophosphate(2-) [periplasm] | several | - | FNNBMCIH_02268 or FNNBMCIH_00271 or FNNBMCIH_00969 or FNNBMCIH_01419 | -
D-fructuronate transport via diffusion (extracellular) | D-fructofuranuronate [extracellular space] ⇌ D-fructofuranuronate [periplasm] | several | - | FNNBMCIH_00271 or FNNBMCIH_00969 or FNNBMCIH_01419 or FNNBMCIH_02268 | -
L-arabinose transport via diffusion (extracellular to periplasm) | aldehydo-L-arabinose [extracellular space] ⇌ aldehydo-L-arabinose [periplasm] | several | - | FNNBMCIH_00271 or FNNBMCIH_00969 or FNNBMCIH_01419 or FNNBMCIH_02268 | -
L-arginine transport via diffusion (extracellular to periplasm) | L-argininium(1+) [extracellular space] ⇌ L-argininium(1+) [periplasm] | several | - | FNNBMCIH_00271 or FNNBMCIH_00969 or FNNBMCIH_01419 or FNNBMCIH_02268 | -
L-ascorbate transport via diffusion (extracellular to periplasm) | L-ascorbic acid [extracellular space] ⇌ L-ascorbic acid [periplasm] | several | - | FNNBMCIH_00271 or FNNBMCIH_00969 or FNNBMCIH_01419 or FNNBMCIH_02268 | -
D-glycerate transport via diffusion (extracellular to periplasm) | D-glycerate [extracellular space] ⇌ D-glycerate [periplasm] | several | - | FNNBMCIH_00271 or FNNBMCIH_00969 or FNNBMCIH_01419 or FNNBMCIH_02268 | -
Butyrate transport via diffusion (extracellular to periplasm) | butyrate [extracellular space] ⇌ butyrate [periplasm] | several | - | FNNBMCIH_00271 or FNNBMCIH_00969 or FNNBMCIH_01419 or FNNBMCIH_02268 | -
choline transport via diffusion (extracellular to periplasm) | choline [extracellular space] ⇌ choline [periplasm] | several | - | FNNBMCIH_00271 or FNNBMCIH_00969 or FNNBMCIH_01419 or FNNBMCIH_02268 | -
S-methyl-L-methionine transport via diffusion (extracellular to periplasm) | S-methyl-L-methionine [extracellular space] ⇌ S-methyl-L-methionine [periplasm] | several | - | FNNBMCIH_00271 or FNNBMCIH_00969 or FNNBMCIH_01419 or FNNBMCIH_02268 | -
iron (III) transport via diffusion (extracellular to periplasm) | iron(3+) [extracellular space] ⇌ iron(3+) [periplasm] | several | - | FNNBMCIH_00271 or FNNBMCIH_00969 or FNNBMCIH_01419 or FNNBMCIH_02268 | -
magnesium (Mg+2) transport via diffusion (extracellular to periplasm) | magnesium(2+) [extracellular space] ⇌ magnesium(2+) [periplasm] | several | - | FNNBMCIH_00271 or FNNBMCIH_00969 or FNNBMCIH_01419 or FNNBMCIH_02268 | -
zinc (Zn+2) transport via diffusion (extracellular to periplasm) | zinc(2+) [extracellular space] ⇌ zinc(2+) [periplasm] | several | - | FNNBMCIH_00271 or FNNBMCIH_00969 or FNNBMCIH_01419 or FNNBMCIH_02268 | -
cadmium (Cd+2) transport via diffusion (extracellular to periplasm) | cadmium(2+) [extracellular space] ⇌ cadmium(2+) [periplasm] | several | - | FNNBMCIH_00271 or FNNBMCIH_00969 or FNNBMCIH_01419 or FNNBMCIH_02268 | -
CO2 transport via diffusion (extracellular to periplasm) | carbon dioxide [extracellular space] ⇌ carbon dioxide [periplasm] | several | - | FNNBMCIH_00271 or FNNBMCIH_00969 or FNNBMCIH_01419 or FNNBMCIH_02268 | -
L-carnitine transport via diffusion (extracellular to periplasm) | (R)-carnitine [extracellular space] ⇌ (R)-carnitine [periplasm] | several | - | FNNBMCIH_00271 or FNNBMCIH_00969 or FNNBMCIH_01419 or FNNBMCIH_02268 | -
cobalt (Co+2) transport via diffusion (extracellular to periplasm) | cobalt(2+) [extracellular space] ⇌ cobalt(2+) [periplasm] | several | - | FNNBMCIH_00271 or FNNBMCIH_00969 or FNNBMCIH_01419 or FNNBMCIH_02268 | -
deoxyinosine transport via diffusion (extracellular to periplasm) | 2'-deoxyinosine [extracellular space] ⇌ 2'-deoxyinosine [periplasm] | several | - | FNNBMCIH_00271 or FNNBMCIH_00969 or FNNBMCIH_01419 or FNNBMCIH_02268 | -
dIMP transport via diffusion (extracellular to periplasm) | 2'-deoxyinosine 5'-phosphate(2-) [extracellular space] ⇌ 2'-deoxyinosine 5'-phosphate(2-) [periplasm] | several | - | FNNBMCIH_00271 or FNNBMCIH_00969 or FNNBMCIH_01419 or FNNBMCIH_02268 | -
Dimethyl sulfide transport via diffusion (extracellular to periplasm) | dimethyl sulfide [extracellular space] ⇌ dimethyl sulfide [periplasm] | several | - | FNNBMCIH_00271 or FNNBMCIH_00969 or FNNBMCIH_01419 or FNNBMCIH_02268 | -
cytosine transport via diffusion (extracellular to periplasm) | cytosine [extracellular space] ⇌ cytosine [periplasm] | several | - | FNNBMCIH_00271 or FNNBMCIH_00969 or FNNBMCIH_01419 or FNNBMCIH_02268 | -
Cyanate transport via diffusion (extracellular to periplasm) | cyanate [extracellular space] ⇌ cyanate [periplasm] | several | - | FNNBMCIH_02268 or FNNBMCIH_00271 or FNNBMCIH_00969 or FNNBMCIH_01419 | -
mercury (Hg+2) transport via diffusion (extracellular to periplasm) | mercury(2+) [extracellular space] ⇌ mercury(2+) [periplasm] | several | - | FNNBMCIH_00271 or FNNBMCIH_00969 or FNNBMCIH_01419 or FNNBMCIH_02268 | -
xanthosine transport via diffusion (extracellular to periplasm) | xanthosine [extracellular space] ⇌ xanthosine [periplasm] | several | - | FNNBMCIH_00271 or FNNBMCIH_00969 or FNNBMCIH_01419 or FNNBMCIH_02268 | -
L-cysteine transport via diffusion (extracellular to periplasm) | L-cysteine zwitterion [extracellular space] ⇌ L-cysteine zwitterion [periplasm] | several | - | FNNBMCIH_00271 or FNNBMCIH_00969 or FNNBMCIH_01419 or FNNBMCIH_02268 | -
cytidine transport via diffusion (extracellular to periplasm) | cytidine [extracellular space] ⇌ cytidine [periplasm] | several | - | FNNBMCIH_00271 or FNNBMCIH_00969 or FNNBMCIH_01419 or FNNBMCIH_02268 | -
Dihydroxyacetone transport via diffusion (extracellular to periplasm) | dihydroxyacetone [extracellular space] ⇌ dihydroxyacetone [periplasm] | several | - | FNNBMCIH_00271 or FNNBMCIH_00969 or FNNBMCIH_01419 or FNNBMCIH_02268 | -
ethanol transport via diffusion (extracellular to periplasm) | ethanol [extracellular space] ⇌ ethanol [periplasm] | several | - | FNNBMCIH_00271 or FNNBMCIH_00969 or FNNBMCIH_01419 or FNNBMCIH_02268 | -
Decanoate transport via diffusion (extracellular to periplasm) | decanoate [extracellular space] ⇌ decanoate [periplasm] | several | - | FNNBMCIH_00271 or FNNBMCIH_00969 or FNNBMCIH_01419 or FNNBMCIH_02268 | -
acetoacetate transport via diffusion (extracellular to periplasm) | acetoacetate [extracellular space] ⇌ acetoacetate [periplasm] | several | - | FNNBMCIH_00271 or FNNBMCIH_00969 or FNNBMCIH_01419 or FNNBMCIH_02268 | -
deoxyguanosine transport via diffusion (extracellular to periplasm) | 2'-deoxyguanosine [extracellular space] ⇌ 2'-deoxyguanosine [periplasm] | several | - | FNNBMCIH_00271 or FNNBMCIH_00969 or FNNBMCIH_01419 or FNNBMCIH_02268 | -
h2s transport via diffusion (extracellular to periplasm) | hydrogen sulfide [extracellular space] ⇌ hydrogen sulfide [periplasm] | several | - | FNNBMCIH_01419 or FNNBMCIH_02268 or FNNBMCIH_00271 or FNNBMCIH_00969 | -
tyramine transport via diffusion (extracellular to periplasm) | tyraminium [extracellular space] ⇌ tyraminium [periplasm] | several | - | FNNBMCIH_00271 or FNNBMCIH_00969 or FNNBMCIH_01419 or FNNBMCIH_02268 | -
CMP transport via diffusion (extracellular to periplasm) | cytidine 5'-monophosphate(2-) [extracellular space] ⇌ cytidine 5'-monophosphate(2-) [periplasm] | several | - | FNNBMCIH_00271 or FNNBMCIH_00969 or FNNBMCIH_01419 or FNNBMCIH_02268 | -
dUMP transport via diffusion (extracellular to periplasm) | dUMP(2-) [extracellular space] ⇌ dUMP(2-) [periplasm] | several | - | FNNBMCIH_00271 or FNNBMCIH_00969 or FNNBMCIH_01419 or FNNBMCIH_02268 | -
XMP transport via diffusion (extracellular to periplasm) | 5'-xanthylate(2-) [extracellular space] ⇌ 5'-xanthylate(2-) [periplasm] | several | - | FNNBMCIH_00271 or FNNBMCIH_00969 or FNNBMCIH_01419 or FNNBMCIH_02268 | -
formaldehyde transport via diffusion (extracellular to periplasm) | formaldehyde [extracellular space] ⇌ formaldehyde [periplasm] | several | - | FNNBMCIH_00271 or FNNBMCIH_00969 or FNNBMCIH_01419 or FNNBMCIH_02268 | -
copper (Cu+2) transport via diffusion (extracellular to periplasm) | copper(2+) [extracellular space] ⇌ copper(2+) [periplasm] | several | - | FNNBMCIH_01419 or FNNBMCIH_02268 or FNNBMCIH_00271 or FNNBMCIH_00969 | -
chloride (Cl-1) transport via diffusion (extracellular to periplasm) | chloride [extracellular space] ⇌ chloride [periplasm] | several | - | FNNBMCIH_00271 or FNNBMCIH_00969 or FNNBMCIH_01419 or FNNBMCIH_02268 | -
D-cysteine transport via diffusion (extracellular to periplasm) | D-cysteine zwitterion [extracellular space] ⇌ D-cysteine zwitterion [periplasm] | several | - | FNNBMCIH_00271 or FNNBMCIH_00969 or FNNBMCIH_01419 or FNNBMCIH_02268 | -
GMP transport via diffusion (extracellular to periplasm) | guanosine 5'-monophosphate(2-) [extracellular space] ⇌ guanosine 5'-monophosphate(2-) [periplasm] | several | - | FNNBMCIH_02268 or FNNBMCIH_00271 or FNNBMCIH_00969 or FNNBMCIH_01419 | -
IMP transport via diffusion (extracellular to periplasm) | IMP(2-) [extracellular space] ⇌ IMP(2-) [periplasm] | several | - | FNNBMCIH_00271 or FNNBMCIH_00969 or FNNBMCIH_01419 or FNNBMCIH_02268 | -
glycero-3-phospho-1-inositol transport via diffusion (extracellular to periplasm) | 1-(sn-glycero-3-O-phosphonato)-1D-myo-inositol [extracellular space] ⇌ 1-(sn-glycero-3-O-phosphonato)-1D-myo-inositol [periplasm] | several | - | FNNBMCIH_00271 or FNNBMCIH_00969 or FNNBMCIH_01419 or FNNBMCIH_02268 | -
glycerophoglycerol transport via diffusion (extracellular to periplasm) | sn-glycero-3-phosphoglycerol(1-) [extracellular space] ⇌ sn-glycero-3-phosphoglycerol(1-) [periplasm] | several | - | FNNBMCIH_00271 or FNNBMCIH_00969 or FNNBMCIH_01419 or FNNBMCIH_02268 | -
glycero-3-phosphoethanolamine transport via diffusion (extracellular to periplasm) | glycerophosphatidylethanolamine [extracellular space] ⇌ glycerophosphatidylethanolamine [periplasm] | several | - | FNNBMCIH_00969 or FNNBMCIH_01419 or FNNBMCIH_02268 or FNNBMCIH_00271 | -
glycero-3-phosphocholine transport via diffusion (extracellular to periplasm) | choline alfoscerate [extracellular space] ⇌ choline alfoscerate [periplasm] | several | - | FNNBMCIH_00271 or FNNBMCIH_00969 or FNNBMCIH_01419 or FNNBMCIH_02268 | -
UMP transport via diffusion (extracellular to periplasm) | uridine 5'-monophosphate(2-) [extracellular space] ⇌ uridine 5'-monophosphate(2-) [periplasm] | several | - | FNNBMCIH_00969 or FNNBMCIH_01419 or FNNBMCIH_02268 or FNNBMCIH_00271 | -
D-glucose 1-phosphate transport via diffusion | D-glucopyranose 1-phosphate(2-) [extracellular space] ⇌ D-glucopyranose 1-phosphate(2-) [periplasm] | several | - | FNNBMCIH_00271 or FNNBMCIH_00969 or FNNBMCIH_01419 or FNNBMCIH_02268 | -
shikimate transport via diffusion (extracellular to periplasm) | shikimate [extracellular space] ⇌ shikimate [periplasm] | several | - | FNNBMCIH_00271 or FNNBMCIH_00969 or FNNBMCIH_01419 or FNNBMCIH_02268 | -
Manganese (Mn+2) transport via diffusion (extracellular to periplasm) | manganese(2+) [extracellular space] ⇌ manganese(2+) [periplasm] | several | - | FNNBMCIH_00271 or FNNBMCIH_00969 or FNNBMCIH_01419 or FNNBMCIH_02268 | -
D-galactose 1-phosphate transport via diffusion (extracellular to periplasm) | alpha-D-galactose 1-phosphate(2-) [extracellular space] ⇌ alpha-D-galactose 1-phosphate(2-) [periplasm] | several | - | FNNBMCIH_00271 or FNNBMCIH_00969 or FNNBMCIH_01419 or FNNBMCIH_02268 | -
superoxide anion transport via diffusion (extracellular to periplasm) | superoxide [extracellular space] ⇌ superoxide [periplasm] | several | - | FNNBMCIH_01419 or FNNBMCIH_02268 or FNNBMCIH_00271 or FNNBMCIH_00969 | -
L-homoserine transport via diffusion (extracellular to periplasm) | L-homoserine [extracellular space] ⇌ L-homoserine [periplasm] | several | - | FNNBMCIH_00271 or FNNBMCIH_00969 or FNNBMCIH_01419 or FNNBMCIH_02268 | -
SO2 transport via diffusion (extracellular to periplasm) | sulfur dioxide [extracellular space] ⇌ sulfur dioxide [periplasm] | several | - | FNNBMCIH_00271 or FNNBMCIH_00969 or FNNBMCIH_01419 or FNNBMCIH_02268 | -
dAMP transport via diffusion (extracellular to periplasm) | 2'-deoxyadenosine 5'-monophosphate(2-) [extracellular space] ⇌ 2'-deoxyadenosine 5'-monophosphate(2-) [periplasm] | several | - | FNNBMCIH_00271 or FNNBMCIH_00969 or FNNBMCIH_01419 or FNNBMCIH_02268 | -
dCMP transport via diffusion (extracellular to periplasm) | 2'-deoxycytosine 5'-monophosphate(2-) [extracellular space] ⇌ 2'-deoxycytosine 5'-monophosphate(2-) [periplasm] | several | - | FNNBMCIH_00271 or FNNBMCIH_00969 or FNNBMCIH_01419 or FNNBMCIH_02268 | -
dGMP transport via diffusion (extracellular to periplasm) | 2'-deoxyguanosine 5'-monophosphate(2-) [extracellular space] ⇌ 2'-deoxyguanosine 5'-monophosphate(2-) [periplasm] | several | - | FNNBMCIH_00271 or FNNBMCIH_00969 or FNNBMCIH_01419 or FNNBMCIH_02268 | -
dTMP transport via diffusion (extracellular to periplasm) | dTMP(2-) [extracellular space] ⇌ dTMP(2-) [periplasm] | several | - | FNNBMCIH_00271 or FNNBMCIH_00969 or FNNBMCIH_01419 or FNNBMCIH_02268 | -
O-Acetyl-L-serine transport via diffusion (extracellular to periplasm) | O-acetyl-L-serine [extracellular space] ⇌ O-acetyl-L-serine [periplasm] | several | - | FNNBMCIH_01419 or FNNBMCIH_02268 or FNNBMCIH_00271 or FNNBMCIH_00969 | -
D-alanyl-D-alanine (DalaDala) transport via diffusion (extracellular to periplasm) | D-alanyl-D-alanine zwitterion [extracellular space] ⇌ D-alanyl-D-alanine zwitterion [periplasm] | several | - | FNNBMCIH_00271 or FNNBMCIH_00969 or FNNBMCIH_01419 or FNNBMCIH_02268 | -
Malate transport via diffusion (extracellular to periplasm) | (S)-malate(2-) [extracellular space] ⇌ (S)-malate(2-) [periplasm] | several | - | FNNBMCIH_00271 or FNNBMCIH_00969 or FNNBMCIH_01419 or FNNBMCIH_02268 | -
nitrate transport via diffusion (extracellular to periplasm) | nitrate [extracellular space] ⇌ nitrate [periplasm] | several | - | FNNBMCIH_01419 or FNNBMCIH_00271 or FNNBMCIH_00969 or FNNBMCIH_02268 | -
ribose transport via diffusion (extracellular to periplasm) | D-ribofuranose [extracellular space] ⇌ D-ribofuranose [periplasm] | several | - | FNNBMCIH_00271 or FNNBMCIH_00969 or FNNBMCIH_01419 or FNNBMCIH_02268 | -
Thiamine transport via diffusion (extracellular to periplasm) | thiamine(1+) [extracellular space] ⇌ thiamine(1+) [periplasm] | several | - | FNNBMCIH_00271 or FNNBMCIH_00969 or FNNBMCIH_01419 or FNNBMCIH_02268 | -
L-xylulose transport via diffusion (extracellular to periplasm) | L-xylulose [extracellular space] ⇌ L-xylulose [periplasm] | several | - | FNNBMCIH_00271 or FNNBMCIH_00969 or FNNBMCIH_01419 or FNNBMCIH_02268 | -
Allose transport via diffusion (extracellular to periplasm) | aldehydo-D-allose [extracellular space] ⇌ aldehydo-D-allose [periplasm] | several | - | FNNBMCIH_00969 or FNNBMCIH_00271 or FNNBMCIH_01419 or FNNBMCIH_02268 | -
dihydroxyphenylacetaldehyde transport via diffusion (extracellular to periplasm) | 3,4-dihydroxyphenylacetaldehyde [extracellular space] ⇌ 3,4-dihydroxyphenylacetaldehyde [periplasm] | several | - | FNNBMCIH_00271 or FNNBMCIH_00969 or FNNBMCIH_01419 or FNNBMCIH_02268 | -
L-proline transport via diffusion (extracellular to periplasm) | L-proline [extracellular space] ⇌ L-proline [periplasm] | several | - | FNNBMCIH_01419 or FNNBMCIH_02268 or FNNBMCIH_00271 or FNNBMCIH_00969 | -
guanosine transport via diffusion (extracellular to periplasm) | guanosine [extracellular space] ⇌ guanosine [periplasm] | several | - | FNNBMCIH_00271 or FNNBMCIH_00969 or FNNBMCIH_01419 or FNNBMCIH_02268 | -
D-sorbitol transport via diffusion (extracellular to periplasm) | D-glucitol [extracellular space] ⇌ D-glucitol [periplasm] | several | - | FNNBMCIH_00271 or FNNBMCIH_00969 or FNNBMCIH_01419 or FNNBMCIH_02268 | -
formate transport via diffusion (extracellular to periplasm) | formate [extracellular space] ⇌ formate [periplasm] | several | - | FNNBMCIH_00271 or FNNBMCIH_00969 or FNNBMCIH_01419 or FNNBMCIH_02268 | -
alpha-ketoglutarate transport via diffusion (extracellular to periplasm) | 2-oxoglutarate(2-) [extracellular space] ⇌ 2-oxoglutarate(2-) [periplasm] | several | - | FNNBMCIH_00271 or FNNBMCIH_00969 or FNNBMCIH_01419 or FNNBMCIH_02268 | -
allantoin transport via diffusion (extracellular to periplasm) | 1-(5-hydroxy-2-oxo-2,3-dihydroimidazol-4-yl)urea [extracellular space] ⇌ 1-(5-hydroxy-2-oxo-2,3-dihydroimidazol-4-yl)urea [periplasm] | several | - | FNNBMCIH_00271 or FNNBMCIH_00969 or FNNBMCIH_01419 or FNNBMCIH_02268 | -
L-asparagine transport via diffusion (extracellular to periplasm) | L-asparagine [extracellular space] ⇌ L-asparagine [periplasm] | several | - | FNNBMCIH_00271 or FNNBMCIH_00969 or FNNBMCIH_01419 or FNNBMCIH_02268 | -
propanal transport via diffusion (extracellular to periplasm) | propanal [extracellular space] ⇌ propanal [periplasm] | several | - | FNNBMCIH_00271 or FNNBMCIH_00969 or FNNBMCIH_01419 or FNNBMCIH_02268 | -
calcium (Ca+2) transport via diffusion (extracellular to periplasm) | calcium(2+) [extracellular space] ⇌ calcium(2+) [periplasm] | several | 3.6.3.8 | FNNBMCIH_00271 or FNNBMCIH_00969 or FNNBMCIH_01419 or FNNBMCIH_02268 | -
copper (Cu+1) transport via diffusion (extracellular to periplasm) | copper(1+) [extracellular space] ⇌ copper(1+) [periplasm] | several | - | FNNBMCIH_00271 or FNNBMCIH_00969 or FNNBMCIH_01419 or FNNBMCIH_02268 | -
(R)-Propane-1,2-diol transport via diffusion (extracellular to periplasm) | (R)-propane-1,2-diol [extracellular space] ⇌ (R)-propane-1,2-diol [periplasm] | several | - | FNNBMCIH_00271 or FNNBMCIH_00969 or FNNBMCIH_01419 or FNNBMCIH_02268 | -
L-Prolinylglycine transport via diffusion (extracellular to periplasm) | L-prolinylglycine zwitterion [extracellular space] ⇌ L-prolinylglycine zwitterion [periplasm] | several | - | FNNBMCIH_00271 or FNNBMCIH_00969 or FNNBMCIH_01419 or FNNBMCIH_02268 | -
fructose 6-phosphate transport via diffusion (extracellular to periplasm) | beta-D-fructofuranose 6-phosphate(2-) [extracellular space] ⇌ beta-D-fructofuranose 6-phosphate(2-) [periplasm] | several | - | FNNBMCIH_00271 or FNNBMCIH_00969 or FNNBMCIH_01419 or FNNBMCIH_02268 | -
D-glucosamine 6-phosphate transport via diffusion (extracellular to periplasm) | alpha-D-glucosamine 6-phosphate(1-) [extracellular space] ⇌ alpha-D-glucosamine 6-phosphate(1-) [periplasm] | several | - | FNNBMCIH_00271 or FNNBMCIH_00969 or FNNBMCIH_01419 or FNNBMCIH_02268 | -
L-Cysteinylglycine transport via diffusion (extracellular to periplasm) | L-cysteinylglycine zwitterion [extracellular space] ⇌ L-cysteinylglycine zwitterion [periplasm] | several | - | FNNBMCIH_00271 or FNNBMCIH_00969 or FNNBMCIH_01419 or FNNBMCIH_02268 | -
glutathione (ox) transport via diffusion (extracellular to periplasm) | glutathione disulfide(2-) [extracellular space] ⇌ glutathione disulfide(2-) [periplasm] | several | - | FNNBMCIH_00271 or FNNBMCIH_00969 or FNNBMCIH_01419 or FNNBMCIH_02268 | -
glutathione transport via diffusion (extracellular to periplasm) | glutathionate(1-) [extracellular space] ⇌ glutathionate(1-) [periplasm] | several | - | FNNBMCIH_00271 or FNNBMCIH_00969 or FNNBMCIH_01419 or FNNBMCIH_02268 | -
L-galactonate transport via diffusion (extracellular to periplasm) | L-galactonate [extracellular space] ⇌ L-galactonate [periplasm] | several | - | FNNBMCIH_02268 or FNNBMCIH_01419 or FNNBMCIH_00969 or FNNBMCIH_00271 | -
D-Malate transport via diffusion (extracellular to periplasm) | (R)-malate(2-) [extracellular space] ⇌ (R)-malate(2-) [periplasm] | several | - | FNNBMCIH_01419 or FNNBMCIH_02268 or FNNBMCIH_00271 or FNNBMCIH_00969 | -
Orotate transport via diffusion (extracellular to periplasm) | orotate [extracellular space] ⇌ orotate [periplasm] | several | - | FNNBMCIH_01419 or FNNBMCIH_00969 or FNNBMCIH_02268 or FNNBMCIH_00271 | -
5-Dehydro-D-gluconate transport via diffusion (extracellular to periplasm) | 5-dehydro-D-gluconate [extracellular space] ⇌ 5-dehydro-D-gluconate [periplasm] | several | - | FNNBMCIH_01419 or FNNBMCIH_00271 or FNNBMCIH_00969 or FNNBMCIH_02268 | -
tungstate transport via diffusion (extracellular to periplasm) | tungstate [extracellular space] ⇌ tungstate [periplasm] | several | - | FNNBMCIH_00969 or FNNBMCIH_02268 or FNNBMCIH_01419 or FNNBMCIH_00271 | -
5-Methylthio-D-ribose transport via proton diffusion (extracellular to periplasm) | S-methyl-5-thio-D-ribofuranose [extracellular space] ⇌ S-methyl-5-thio-D-ribofuranose [periplasm] | several | - | FNNBMCIH_01419 or FNNBMCIH_00969 or FNNBMCIH_02268 or FNNBMCIH_00271 | -
propionate transport via diffusion | propionate [extracellular space] ⇌ propionate [periplasm] | several | - | FNNBMCIH_00271 or FNNBMCIH_01419 or FNNBMCIH_00969 or FNNBMCIH_02268 | -
psicoselysine transporter via diffusion (extracellular) | psicosyllysine(1+) [extracellular space] ⇌ psicosyllysine(1+) [periplasm] | several | - | FNNBMCIH_00969 or FNNBMCIH_02268 or FNNBMCIH_01419 or FNNBMCIH_00271 | -
thymine transport via diffusion (extracellular to periplasm) | thymine [extracellular space] ⇌ thymine [periplasm] | several | - | FNNBMCIH_00271 or FNNBMCIH_01419 or FNNBMCIH_02268 or FNNBMCIH_00969 | -
L-alanyl-D-glutamate transport via diffusion (extracellular to periplasm) | L-alanyl-D-glutamate(1-) [extracellular space] ⇌ L-alanyl-D-glutamate(1-) [periplasm] | several | - | FNNBMCIH_02268 or FNNBMCIH_01419 or FNNBMCIH_00271 or FNNBMCIH_00969 | -
3-hydroxypropionate transport via diffusion (extracellular to periplasm) | 3-hydroxypropionate [extracellular space] ⇌ 3-hydroxypropionate [periplasm] | several | - | FNNBMCIH_01419 or FNNBMCIH_00969 or FNNBMCIH_02268 or FNNBMCIH_00271 | -
Minocycline transport via diffusion (extracellular to periplasm) | minocycline zwitterion [extracellular space] ⇌ minocycline zwitterion [periplasm] | several | - | FNNBMCIH_01419 or FNNBMCIH_00271 or FNNBMCIH_00969 or FNNBMCIH_02268 | -
Doxorubicin transport via diffusion (extracellular to periplasm) | doxorubicin [extracellular space] ⇌ doxorubicin [periplasm] | several | - | FNNBMCIH_00969 or FNNBMCIH_02268 or FNNBMCIH_01419 or FNNBMCIH_00271 | -
selenate transport via diffusion (extracellular to periplasm) | selenate [extracellular space] ⇌ selenate [periplasm] | several | - | FNNBMCIH_01419 or FNNBMCIH_00969 or FNNBMCIH_02268 or FNNBMCIH_00271 | -
Methanol transport via diffusion (extracellular to periplasm) | methanol [extracellular space] ⇌ methanol [periplasm] | several | - | FNNBMCIH_00969 or FNNBMCIH_01419 or FNNBMCIH_02268 or FNNBMCIH_00271 | -
Tetracycline transport via diffusion (extracellular to periplasm) | tetracycline zwitterion [extracellular space] ⇌ tetracycline zwitterion [periplasm] | several | - | FNNBMCIH_00969 or FNNBMCIH_00271 or FNNBMCIH_01419 or FNNBMCIH_02268 | -
Chloramphenicol transport via diffusion (extracellular to periplasm) | chloramphenicol [extracellular space] ⇌ chloramphenicol [periplasm] | several | - | FNNBMCIH_02268 or FNNBMCIH_00969 or FNNBMCIH_01419 or FNNBMCIH_00271 | -
L-alanyl-L-glutamate transport via diffusion (extracellular to periplasm) | L-alanyl-L-glutamate(1-) [extracellular space] ⇌ L-alanyl-L-glutamate(1-) [periplasm] | several | - | FNNBMCIH_01419 or FNNBMCIH_00271 or FNNBMCIH_00969 or FNNBMCIH_02268 | -
selenite transport via diffusion (extracellular to periplasm) | selenite(2-) [extracellular space] ⇌ selenite(2-) [periplasm] | several | - | FNNBMCIH_01419 or FNNBMCIH_00969 or FNNBMCIH_02268 or FNNBMCIH_00271 | -
D-tartrate transport via diffusion (extracellular to periplasm) | D-tartrate(2-) [extracellular space] ⇌ D-tartrate(2-) [periplasm] | several | - | FNNBMCIH_01419 or FNNBMCIH_02268 or FNNBMCIH_00271 or FNNBMCIH_00969 | -
Biotin transport via diffusion (extracellular to periplasm) | biotinate [extracellular space] ⇌ biotinate [periplasm] | several | - | FNNBMCIH_02268 or FNNBMCIH_01419 or FNNBMCIH_00271 or FNNBMCIH_00969 | -
arbutin transport via diffusion (extracellular to periplasm) | hydroquinone O-beta-D-glucopyranoside [extracellular space] → hydroquinone O-beta-D-glucopyranoside [periplasm] | several | - | FNNBMCIH_02268 or FNNBMCIH_00969 or FNNBMCIH_01419 or FNNBMCIH_00271 | -
pyridoxal transport via diffusion (extracellular) | pyridoxal [extracellular space] ⇌ pyridoxal [periplasm] | several | - | FNNBMCIH_02268 or FNNBMCIH_00969 or FNNBMCIH_01419 or FNNBMCIH_00271 | -
pyridoxine transport via diffusion (extracellular) | pyridoxine [extracellular space] ⇌ pyridoxine [periplasm] | several | - | FNNBMCIH_02268 or FNNBMCIH_00969 or FNNBMCIH_01419 or FNNBMCIH_00271 | -
D-xylonate transport via diffusion (extracellular) | D-xylonate [extracellular space] ⇌ D-xylonate [periplasm] | several | - | FNNBMCIH_01419 or FNNBMCIH_00969 or FNNBMCIH_02268 | -
pyridoxamine transport via diffusion (extracellular) | pyridoxaminium(1+) [extracellular space] ⇌ pyridoxaminium(1+) [periplasm] | several | - | FNNBMCIH_02268 or FNNBMCIH_00969 or FNNBMCIH_01419 or FNNBMCIH_00271 | -
Pseudouridine transport via diffusion (extracellular to periplasm) | pseudouridine [extracellular space] ⇌ pseudouridine [periplasm] | several | - | FNNBMCIH_00969 or FNNBMCIH_01419 or FNNBMCIH_02268 or FNNBMCIH_00271 | -
chitobiose transport via diffusion (extracellular to periplasm) | N,N'-diacetylchitobiose [extracellular space] ⇌ N,N'-diacetylchitobiose [periplasm] | several | - | FNNBMCIH_02268 or FNNBMCIH_00969 or FNNBMCIH_01419 or FNNBMCIH_00271 or FNNBMCIH_00688 | -
D-carnitine transport via diffusion (extracellular to periplasm) | (S)-carnitine [extracellular space] ⇌ (S)-carnitine [periplasm] | several | - | FNNBMCIH_01419 or FNNBMCIH_02268 or FNNBMCIH_00271 or FNNBMCIH_00969 | -
Cellobiose transport via diffusion (extracellular to periplasm) | cellobiose [extracellular space] ⇌ cellobiose [periplasm] | several | - | FNNBMCIH_00271 or FNNBMCIH_01419 or FNNBMCIH_00969 or FNNBMCIH_02268 | -
uric acid transport | 7H-purine-2,6,8-triol [extracellular space] ⇌ 7H-purine-2,6,8-triol [periplasm] | several | - | FNNBMCIH_02268 or FNNBMCIH_00271 or FNNBMCIH_00969 or FNNBMCIH_01419 | -
Fluoride transport via diffusion | fluoride [periplasm] ⇌ fluoride [extracellular space] | several | - | FNNBMCIH_00271 or FNNBMCIH_00969 or FNNBMCIH_02268 or FNNBMCIH_01419 | -
L cystine transport via diffusion extracellular to periplasm | L-cystine [extracellular space] ⇌ L-cystine [periplasm] | several | - | FNNBMCIH_00969 or FNNBMCIH_00271 or FNNBMCIH_01419 or FNNBMCIH_02268 | -
Quinate transport via diffusion (extracellular to periplasm) | (-)-quinic acid [extracellular space] ⇌ (-)-quinic acid [periplasm] | several | - | FNNBMCIH_02268 or FNNBMCIH_01419 or FNNBMCIH_00271 or FNNBMCIH_00969 | -